L-valine biosynthesis in an organism or community that the file does not name
Subsystem of 376_genome (pavan-kumar-s/community_modelling), a genome-scale metabolic model of an organism or community that the file does not name. It holds 14 reactions and 4 genes.

1. L-Leucine:2-oxoglutarate aminotransferase (rxn00806_c0), EC 2.6.1.6, 2.6.1.42
   2-Oxoglutarate + L-Leucine <-> L-Glutamate + 4MOP  (cytosol)
   Genes: NODE_1_1523756_1524940 or NODE_10_176533_175523

2. L-Valine:2-oxoglutarate aminotransferase (rxn00903_c0), EC 2.6.1.6, 2.6.1.42
   2-Oxoglutarate + L-Valine <-> L-Glutamate + 3-Methyl-2-oxobutanoate  (cytosol)
   Genes: NODE_1_1523756_1524940 or NODE_10_176533_175523

3. L-Isoleucine:2-oxoglutarate aminotransferase (rxn01575_c0), EC 2.6.1.6, 2.6.1.42
   2-Oxoglutarate + L-Isoleucine <-> L-Glutamate + 3MOP  (cytosol)
   Genes: NODE_1_1523756_1524940 or NODE_10_176533_175523

4. 2,3-Dihydroxy-3-methylbutanoate hydro-lyase (rxn00898_c0), EC 4.2.1.9
   2,3-Dihydroxy-isovalerate -> H2O + 3-Methyl-2-oxobutanoate  (cytosol)
   Genes: NODE_1_1893026_1894807

5. (R)-2,3-Dihydroxy-3-methylpentanoate hydro-lyase (rxn03437_c0), EC 4.2.1.9
   2,3-Dihydroxy-3-methylvalerate -> H2O + 3MOP  (cytosol)
   Genes: NODE_1_1893026_1894807

6. dihydroxy-acid dehydratase (2,3-dihydroxy-3-methylpentanoate) (rxn09889_c0), EC 4.2.1.9
   2,3-Dihydroxy-3-methylvalerate -> H2O + (R)-2-Oxo-3-methylpentanoate  (cytosol)
   Genes: NODE_1_1893026_1894807

7. (R)-2,3-Dihydroxy-3-methylbutanoate hydro-lyase (rxn15467_c0), EC 4.2.1.9
   (2R)-2,3-dihydroxy-3-methylbutanoate -> H2O + 3-Methyl-2-oxobutanoate  (cytosol)
   Genes: NODE_1_1893026_1894807

8. pyruvate:pyruvate acetaldehydetransferase (decarboxylating) (rxn00003_c0), EC 2.2.1.6, 4.1.3.18
   2 Pyruvate + H+ -> CO2 + ALCTT  (cytosol)
   Genes: NODE_1_1894922_1896619

9. 2-Acetolactate pyruvate-lyase (carboxylating) (rxn02185_c0), EC 2.2.1.6, 4.1.3.18
   ALCTT + TPP <-> Pyruvate + 2-Hydroxyethyl-ThPP  (cytosol)
   Genes: NODE_1_1894922_1896619

10. pyruvate:thiamin diphosphate acetaldehydetransferase (decarboxylating) (rxn00011_c0), EC 2.2.1.6, 4.1.3.18
   Pyruvate + H+ + TPP -> CO2 + 2-Hydroxyethyl-ThPP  (cytosol)
   Genes: NODE_1_1894922_1896619

11. (S)-2-Aceto-2-hydroxybutanoate pyruvate-lyase (carboxylating) (rxn03194_c0), EC 2.2.1.6, 4.1.3.18
   2-Hydroxyethyl-ThPP + 2-Oxobutyrate <-> TPP + 2-Aceto-2-hydroxybutanoate  (cytosol)
   Genes: NODE_1_1894922_1896619

12. (S)-2-Acetolactate pyruvate-lyase (carboxylating) (rxn15491_c0), EC 2.2.1.6, 4.1.3.18
   TPP + (2S)-2-hydroxy-2-methyl-3-oxobutanoate <-> Pyruvate + 2-Hydroxyethyl-ThPP  (cytosol)
   Genes: NODE_1_1894922_1896619

13. pyruvate:2-oxobutanoate acetaldehydetransferase (decarboxylating) (rxn08043_c0), EC 2.2.1.6, 4.1.3.18
   Pyruvate + H+ + 2-Oxobutyrate -> CO2 + 2-Aceto-2-hydroxybutanoate  (cytosol)
   Genes: NODE_1_1894922_1896619

14. pyruvate:pyruvate acetaldehydetransferase (decarboxylating) (rxn15021_c0), EC 2.2.1.6, 4.1.3.18
   2 Pyruvate + H+ -> CO2 + (2S)-2-hydroxy-2-methyl-3-oxobutanoate  (cytosol)
   Genes: NODE_1_1894922_1896619

Genes: NODE_1_1894922_1896619, NODE_1_1523756_1524940, NODE_10_176533_175523, NODE_1_1893026_1894807